Propanoate metabolism in Escherichia coli 99 1805
Subsystem of AGORA2 Escherichia coli 99 1805, a genome-scale metabolic model of Escherichia coli 99 1805, version 2.01. It holds 17 reactions and 30 genes.

1. 2-Hydroxybutyrate:NAD+ Oxidoreductase (2HBO), EC 1.1.1.27
   2-Hydroxybutyrate + NAD+ ⇌ 2-Oxobutanoate + H+ + NADH  (cytosol)
   Genes: BC69_RS21205

2. 2-Oxobutanoate formate lyase (OBTFL), EC 2.3.1.54
   2-Oxobutanoate + CoA → Formate + Propanoyl-CoA  (cytosol)
   Genes: (BC69_RS23385 or BC69_RS18575) or BC69_RS18575

3. 2-Methylcitrate Synthase (MCITS), EC 2.3.3.5
   H2O + Oxaloacetate + Propanoyl-CoA → 2-methylcitrate(3-) + CoA + H+  (cytosol)
   Genes: (WP_001285914.1 or BC69_RS02265) or BC69_RS23680

4. 2-methylcitrate dehydratase (MCITD), EC 4.2.1.79
   2-methylcitrate(3-) → (Z)-but-2-ene-1,2,3-tricarboxylate + H2O  (cytosol)
   Genes: WP_001275870.1 or BC69_RS02270

5. 2-methylisocitrate dehydratase (MICITD), EC 4.2.1.99
   (Z)-but-2-ene-1,2,3-tricarboxylate + H2O → (2S,3R)-3-hydroxybutane-1,2,3-tricarboxylate  (cytosol)

6. methylisocitrate lyase (MCITL2), EC 4.1.3.30
   (2S,3R)-3-hydroxybutane-1,2,3-tricarboxylate ⇌ Pyruvate + Succinate  (cytosol)
   Genes: WP_000052201.1 or BC69_RS02260

7. Malonyl CoA pyruvate carboxytransferase (MALCOAPYRCT)
   Malonyl-CoA + Pyruvate ⇌ Acetyl-CoA + Oxaloacetate  (cytosol)
   Genes: BC69_RS24925

8. S 2 Methyl 3 oxopropanoyl CoA pyruvate carboxyltransferase (PYRCT)
   (S)-methylmalonyl-CoA(5-) + Pyruvate ⇌ Oxaloacetate + Propanoyl-CoA  (cytosol)
   Genes: BC69_RS24925

9. Propanoyl-CoA:acetyl-CoA C-acyltransferase (PPCOACAT)
   choloyl-CoA(4-) + Propanoyl-CoA ⇌ 3alpha,7alpha,12alpha-trihydroxy-24-oxo-5beta-cholestan-26-oyl-CoA(4-) + CoA  (cytosol)
   Genes: BC69_RS02315 or WP_001301800.1

10. Phosphate acetyltransferase (PTA2), EC 2.3.1.8
   phosphate + Propanoyl-CoA → CoA + Propanoyl phosphate  (cytosol)
   Genes: WP_000582946.1 or BC69_RS14205 or WP_000086716.1

11. Propionate kinase (PPAKr), EC 2.7.2.1
   ADP + Propanoyl phosphate ⇌ ATP + Propionate  (cytosol)
   Genes: (WP_000095707.1 or BC69_RS18580 or BC69_RS14200) or (BC69_RS18580 or WP_001301837.1) or (BC69_RS18580 or WP_001301837.1)

12. Acetate Coenzyme A Ligase (ADP-Forming) (ACCOAL), EC 6.2.1.13
   ATP + CoA + Propionate → ADP + phosphate + Propanoyl-CoA  (cytosol)
   Genes: (WP_000078217.1 or BC69_RS24055) and unknown gene

13. 3-Hydroxypropionate Dehydrogenase (3HPPD), EC 1.1.1.59
   3-hydroxypropionate + NAD+ ⇌ H+ + 3-oxopropanoate + NADH  (cytosol)
   Genes: BC69_RS09655

14. 3-Oxopropanoate:NADP+ oxidoreductase (decarboxylating, CoA-acetylating) (MMSAD5)
   CoA + 3-oxopropanoate + NADP+ ⇌ H+ + Malonyl-CoA + NADPH  (cytosol)
   Genes: WP_000799956.1 or BC69_RS20115

15. Acetoacetyl Coenzyme A:Acetate Coa-Transferase (AACOAT), EC 6.2.1.16
   Acetoacetate + ATP + CoA → Acetoacetyl-CoA + AMP + Diphosphate  (cytosol)
   Genes: (BC69_RS11070 or WP_032102015.1) and unknown gene

16. ATP:branched-chain-fatty-acid 1-phosphotransferase (BFAPT)
   ATP + H+ + Isobutyrate, 2-Methylpropanoate ⇌ 2-Methylpropanoyl phosphate + ADP  (cytosol)
   Genes: WP_001290322.1

17. Methylmalonyl-CoA mutase (MMM2r), EC 5.4.99.2
   Succinyl-CoA ⇌ (R)-methylmalonyl-CoA(5-)  (cytosol)
   Genes: BC69_RS17585 or WP_000064252.1